Genome-scale metabolic model of Lipomyces starkeyi (LabFisUFV/lista-GEM): Monobactam biosynthesis
Organism: an organism or community that the file does not name
3 reactions and 4 genes.

- ATP + L-aspartate => 4-phospho-L-aspartate + ADP in the cytoplasm. aspartate kinase (EC 2.7.2.4), encoded by ODQ76338.1. Included by getModelFromHomology
- 4-phospho-L-aspartate + H+ + NADPH => L-aspartate 4-semialdehyde + NADP(+) + phosphate in the cytoplasm. aspartate-semialdehyde dehydrogenase (EC 1.2.1.11), encoded by ODQ72485.1. Included by getModelFromHomology
- ATP + H+ + sulphate => 5'-adenylyl sulfate + diphosphate in the cytoplasm. sulfate adenylyltransferase (EC 2.7.7.4), encoded by ODQ75936.1 or ODQ75937.1. Included by getModelFromHomology